A KEGG organism pathway
Organism: Rhodococcus erythropolis BG43 (Prokaryotes > Bacteria > Actinomycetota > Rhodococcus)
Genes are placed on KEGG's reference pathway by orthology. The organism may not use every step.
Only part of this genome's gene assignments is listed here.

## Interactions and regulation (reference wiring, genes placed by orthology)
- Key: -> activation, -| inhibition, => induced expression, =| repressed expression, --- binding, -+- dissociation, ..> indirect effect, -/- lost interaction, ... state change.
- D-Glucose is linked to XU06_18600 [crr] (relation type not given)
- XU06_18600 [crr] is linked to D-Glucose 6-phosphate (relation type not given)
- XU06_12965 [fruK] is linked to beta-D-Fructose 1,6-bisphosphate (relation type not given)
- N-Acetyl-D-glucosamine is linked to XU06_18590 [nagE] (relation type not given)
- XU06_18590 [nagE] is linked to N-Acetyl-D-glucosamine 6-phosphate (relation type not given)
- Maltose/D-Glucose is linked to XU06_18600 [crr] (relation type not given)
- XU06_18600 [crr] is linked to Maltose 6'-phosphate/D-Glucose 6-phosphate (relation type not given)
- Arbutin/Salicin/Cellobiose is linked to XU06_18600 [crr] (relation type not given)
- XU06_18600 [crr] is linked to Arbutin 6-phosphate/Salicin 6-phosphate/6-Phospho-beta-D-glucosyl-(1,4)-D-glucose (relation type not given)
- alpha,alpha-Trehalose is linked to XU06_18600 [crr] (relation type not given)
- XU06_18600 [crr] is linked to alpha,alpha'-Trehalose 6-phosphate (relation type not given)
- N-Acetylmuramate is linked to XU06_18600 [crr] (relation type not given)
- XU06_18600 [crr] is linked to N-Acetylmuramic acid 6-phosphate (relation type not given)

## Genes
- XU06_12965: 1-phosphofructokinase [K00882; EC 2.7.1.56]
- XU06_12960: PTS lactose transporter subunit IIC [K02770; EC 2.7.1.202]
- XU06_18600: PTS glucose transporter subunit IIA [K02777; EC 2.7.1.-]
- XU06_18590: PTS N-acetylglucosamine transporter subunit IIBC [K02804; EC 2.7.1.193]
- XU06_12975: phosphoenolpyruvate-protein phosphotransferase [K08483; EC 2.7.3.9]
- XU06_18580: phosphoenolpyruvate-protein phosphotransferase [K08483; EC 2.7.3.9]

The pathway described above: Phosphotransferase system (PTS) - Rhodococcus erythropolis BG43
KEGG pathway reb02060
Class: Environmental Information Processing > Membrane transport
